Path2Models BMID000000140777: Aminobenzoate degradation
Organism: Mycobacterium bovis (strain ATCC BAA-935 / AF2122/97)
14 reactions and 74 genes.
The model assigns no subsystems; reactions are grouped by the KEGG pathway of their KEGG reaction, so a group may be only a fragment of its pathway. Arrows are two-way because the pipeline did not curate directions.

1. (S)-3-Hydroxybutanoyl-CoA hydro-lyase, EC 4.2.1.-, 4.2.1.116, 4.2.1.17, 4.2.1.55
   H2O + crotonoyl-CoA(4-) <=> (S)-3-hydroxybutanoyl-CoA(4-)  (intracellular)
   Genes: Mb0464c or Mb0649c or Mb0692 or Mb0694 or Mb0883 or Mb0929 or Mb0996c or Mb1099c or Mb1100c or Mb1173c or Mb1174c or Mb1507 or Mb1970c or Mb2511 or Mb2698 or Mb2855 or Mb3065c or Mb3408 or Mb3545 or Mb3580 or Mb3803
   KEGG R03026

2. R07833, EC 2.3.1.-
   CoA + 3-hydroxy-5- oxohexanoyl-CoA <=> acetyl-CoA(4-) + (S)-3-hydroxybutanoyl-CoA(4-)  (intracellular)
   Genes: Mb0115 or Mb0138 or Mb0233 or Mb0530 or Mb1286 or Mb3060c or Mb3242 or Mb3844c or Mb3845c or Mb3846c
   KEGG R07833

3. 4-Nitrophenyl phosphate phosphohydrolase, EC 3.1.3.1, 3.1.3.2, 3.1.3.41
   H2O + 4-nitrophenyl phosphate <=> H(+) + 4-nitrophenolate + phosphate  (intracellular)
   Genes: Mb3338
   KEGG R03024

4. R07697, EC 1.14.-.-
   boric acid + phenol <=> phenylboronic acid + dioxygen  (intracellular)
   Genes: Mb0141 or Mb0334c or Mb0580c or Mb0583 or Mb0789c or Mb0801 or Mb1429c or Mb1694c or Mb1806 or Mb1813c or Mb1912c or Mb2289 or Mb2291c or Mb2299 or Mb3085 or Mb3547c or Mb3548c or Mb3710c
   KEGG R07697

5. R06851, EC 1.14.13.-
   H2O + NADP(+) + benzene-1,2,4-triol <=> H(+) + hydroquinone + dioxygen + NADPH  (intracellular)
   Genes: Mb0916
   KEGG R06851

6. R05265, EC 1.14.-.-
   3 H(+) + 2-hydroxy-4-nitrophenolate + dioxygen <=> nitrite + H2O + benzene-1,2,4-triol  (intracellular)
   Genes: Mb0141 or Mb0334c or Mb0580c or Mb0583 or Mb0789c or Mb0801 or Mb1429c or Mb1694c or Mb1806 or Mb1813c or Mb1912c or Mb2289 or Mb2291c or Mb2299 or Mb3085 or Mb3547c or Mb3548c or Mb3710c
   KEGG R05265

7. nitrobenzene 1,2-dioxygenase, EC 1.14.-.-
   H(+) + dioxygen + nitrobenzene <=> nitrite + catechol  (intracellular)
   Genes: Mb0141 or Mb0334c or Mb0580c or Mb0583 or Mb0789c or Mb0801 or Mb1429c or Mb1694c or Mb1806 or Mb1813c or Mb1912c or Mb2289 or Mb2291c or Mb2299 or Mb3085 or Mb3547c or Mb3548c or Mb3710c
   KEGG R07706

8. aniline dioxygenase, EC 1.14.-.-
   dioxygen + aniline <=> NH4(+) + catechol  (intracellular)
   Genes: Mb0141 or Mb0334c or Mb0580c or Mb0583 or Mb0789c or Mb0801 or Mb1429c or Mb1694c or Mb1806 or Mb1813c or Mb1912c or Mb2289 or Mb2291c or Mb2299 or Mb3085 or Mb3547c or Mb3548c or Mb3710c
   KEGG R07700

9. Acylamide aminohydrolase, EC 3.5.1.13, 3.5.1.4, 3.5.5.1
   H2O + benzamide <=> NH4(+) + benzoate  (intracellular)
   Genes: Mb1294 or Mb2384 or Mb2912c or Mb3200 or Mb3409
   KEGG R05590

10. Benzoyl phosphate phosphohydrolase, EC 3.6.1.7
   H2O + Benzoyl phosphate <=> 2 H(+) + benzoate + phosphate  (intracellular)
   Genes: Mb2947c
   KEGG R01421

11. R07836, EC 1.14.13.-
   H2O + NADP(+) + Thiobenzamide S-oxide <=> H(+) + Thiobenzamide + dioxygen + NADPH  (intracellular)
   Genes: Mb3884c
   KEGG R07836

12. R07837, EC 1.14.13.-
   H2O + NADP(+) + Thiobenzamide S,S-dioxide <=> H(+) + dioxygen + NADPH + Thiobenzamide S-oxide  (intracellular)
   Genes: Mb3884c
   KEGG R07837

13. R07828, EC 6.2.1.-
   H(+) + cyclopropanecarboxylate + CoA + ATP <=> ADP + phosphate + Cyclopropanecarboxyl-CoA  (intracellular)
   Genes: Mb0036 or Mb0875 or Mb1576 or Mb1779c or Mb3116 or Mb3542c
   KEGG R07828

14. R05420, EC 3.1.1.-, 3.1.1.92
   H2O + 4-sulfomuconolactone <=> H(+) + maleylacetate + HSO(3)(-)  (intracellular)
   Genes: Mb0223c or Mb0226 or Mb1134 or Mb1135 or Mb1788 or Mb2406 or Mb2994c or Mb3111 or Mb3482 or Mb3751
   KEGG R05420